One subsystem of Path2Models BMID000000142612, a genome-scale metabolic model of Neisseria meningitidis serogroup B (strain NZ-05/33): 14 reactions and 10 genes.
The model assigns no subsystems; reactions are grouped by the KEGG pathway of their KEGG reaction, so a group may be only a fragment of its pathway. Arrows are two-way because the pipeline did not curate directions.

- CO(2) + D-ribulose 5-phosphate(2-) + NADPH <=> 6-phosphonatooxy-D-gluconate + NADP(+) in the intracellular. 6-phospho-D-gluconate:NADP+ 2-oxidoreductase (decarboxylating) (EC 1.1.1.-, 1.1.1.44), encoded by NMBNZ0533_0017.
- H(+) + 6-O-phosphono-D-glucono-1,5-lactone + NADPH <=> NADP(+) + beta-D-glucose 6-phosphate(2-) in the intracellular. D-glucose-6-phosphate:NADP+ 1-oxidoreductase (EC 1.1.1.49), encoded by NMBNZ0533_1379.
- CO(2) + 2-oxoglutarate + NADPH <=> NADP(+) + isocitrate(3-) in the intracellular. Isocitrate:NADP+ oxidoreductase (decarboxylating) (EC 1.1.1.42), encoded by NMBNZ0533_0971.
- H(+) + 5'-S-methyl-5'-thioadenosine + spermine(4+) <=> spermidine(3+) + S-adenosylmethioninaminium in the intracellular. S-adenosylmethioninamine:spermidine 3-aminopropyltransferase (EC 2.5.1.16, 2.5.1.22), encoded by NMBNZ0533_0911.
- H(+) + spermidine(3+) + 5'-S-methyl-5'-thioadenosine <=> putrescine + S-adenosylmethioninaminium in the intracellular. S-adenosylmethioninamine:putrescine 3-aminopropyltransferase (EC 2.5.1.16), encoded by NMBNZ0533_0911.
- H(+) + 5'-S-methyl-5'-thioadenosine + aminopropylcadaverine <=> S-adenosylmethioninaminium + cadaverine in the intracellular. S-adenosylmethioninamine:cadaverine 3-aminopropyltransferase (EC 2.5.1.16), encoded by NMBNZ0533_0911.
- H2O + R-S-Glutathione <=> H(+) + R-S-Cysteinylglycine + L-glutamate in the intracellular. (5-Glutamyl)-peptide:amino-acid 5-glutamyltransferase (EC 2.3.2.2), encoded by NMBNZ0533_1081.
- H2O + R-S-Cysteinylglycine <=> S-alkyl-L-cysteine + glycine in the intracellular. R04951 (EC 3.4.11.1, 3.4.11.2, 3.4.11.23, 3.4.13.-), encoded by NMBNZ0533_1394 or NMBNZ0533_1542.
- H(+) + glutathione + ADP + phosphate <=> glycine + ATP + L-gamma-glutamyl-L-cysteinate(1-) in the intracellular. gamma-L-glutamyl-L-cysteine:glycine ligase (ADP-forming) (EC 6.3.2.3), encoded by NMBNZ0533_1532.
- H(+) + L-gamma-glutamyl-L-cysteinate(1-) + ADP + phosphate <=> ATP + L-cysteine zwitterion + L-glutamate in the intracellular. L-glutamate:L-cysteine gamma-ligase (ADP-forming) (EC 6.3.2.2), encoded by NMBNZ0533_1238.
- H2O + L-cysteinylglycine <=> glycine + L-cysteine zwitterion in the intracellular. L-cysteinylglycine dipeptidase (EC 3.4.11.1, 3.4.11.2, 3.4.11.23, 3.4.13.-, 3.4.13.18, 3.4.13.3), encoded by NMBNZ0533_1394 or NMBNZ0533_1542.
- H2O + glutathione <=> L-cysteinylglycine + L-glutamate in the intracellular. glutathione gamma-glutamylaminopeptidase (EC 2.3.2.2, 3.4.11.4, 3.4.19.13), encoded by NMBNZ0533_1081.
- H(+) + an L-amino acid + glutathione <=> 5-L-glutamyl amino acid + L-cysteinylglycine in the intracellular. glutathione:L-amino-acid 5-glutamyltransferase (EC 2.3.2.2), encoded by NMBNZ0533_1081.
- hydrogen peroxide + 2 glutathione <=> glutathione disulfide(2-) + 2 H2O in the intracellular. glutathione:hydrogen-peroxide oxidoreductase (EC 1.11.1.9), encoded by NMBNZ0533_1598.

Subsystem: Glutathione metabolism